Cofactor and Prosthetic Group Metabolism in an organism or community that the file does not name
Subsystem of SRR9275541.asm1 (Gibbons-Lab/2021_microbiome_course_data), a genome-scale metabolic model of an organism or community that the file does not name. It holds 21 reactions and 23 genes.
The model file names no subsystems; reactions are grouped by the subsystem or pathway that their identifiers have in BiGG, VMH, KEGG or MetaCyc, so a group may be only a fragment of its pathway.

1. GTP cyclohydrolase II
   GTP + 3 H2O -> 2 5 Diamino 6 hydroxy 4 5 phosphoribosylamino pyrimidine + Formate + 2 H+ + Diphosphate  (cytosol)
   Genes: k141_181_20

2. ATP:GTP 3'-diphosphotransferase, EC 2.7.6.5
   ATP + GTP -> AMP + Guanosine 3'-diphosphate 5'-triphosphate + H+  (cytosol)
   Genes: k141_79_232

3. 6-hydroxymethyl-dihydropterin pyrophosphokinase
   6-hydroxymethyl dihydropterin + ATP -> 6-hydroxymethyl-dihydropterin pyrophosphate + AMP + H+  (cytosol)
   Genes: k141_159_2

4. Nucleotide phosphatase
   Nicotinate D-ribonucleoside + Phosphate <-> Nicotinate + Alpha-D-Ribose 1-phosphate + H+  (cytosol)
   Genes: k141_194_24

5. Purine-nucleoside phosphorylase
   Phosphate + N Ribosylnicotinamide <-> Nicotinamide + Alpha-D-Ribose 1-phosphate + H+  (cytosol)
   Genes: k141_194_24

6. Pantothenate synthase
   Beta-Alanine + ATP + (R)-Pantoate -> AMP + (R)-Pantothenate + Diphosphate + H+  (cytosol)
   Genes: k141_105_58

7. Pantothenate kinase
   ATP + (R)-Pantothenate -> D-4'-Phosphopantothenate + ADP + H+  (cytosol)
   Genes: k141_114_67

8. Phosphopantothenate-cysteine ligase
   D-4'-Phosphopantothenate + CTP + L-Cysteine -> N-((R)-4-Phosphopantothenoyl)-L-cysteine + CMP + Diphosphate + H+  (cytosol)
   Genes: k141_105_67

9. Pyridoxal kinase
   ATP + Pyridoxal -> ADP + Pyridoxal 5'-phosphate + H+  (cytosol)
   Genes: k141_158_152

10. Riboflavin kinase
   ATP + Riboflavin C17H20N4O6 -> ADP + FMN C17H19N4O9P + H+  (cytosol)
   Genes: k141_50_118

11. FMN adenylyltransferase
   ATP + FMN C17H19N4O9P + H+ -> Flavin adenine dinucleotide oxidized + Diphosphate  (cytosol)
   Genes: k141_50_118

12. Riboflavin synthase
   4-(1-D-Ribitylamino)-5-aminouracil + 3,4-dihydroxy-2-butanone 4-phosphate -> 6,7-Dimethyl-8-(1-D-ribityl)lumazine + 2 H2O + Phosphate  (cytosol)
   Genes: k141_201_193

13. Staphyloferrin A Mediated Iron Acquisition
   Fe2+ + Staphyloferrin A <-> Iron bound extracellular staphyloferrin A  (extracellular space)
   Genes: k141_193_7

14. Staphyloferrin B Mediated Iron Acquisition
   Fe2+ + Staphyloferrin B <-> Iron bound extracellular staphyloferrin B  (extracellular space)
   Genes: k141_193_7

15. Superoxide dismutase
   2 Superoxide anion + 2 H+ -> Hydrogen peroxide + O2  (cytosol)
   Genes: k141_16_29

16. Hydrogen peroxide reductase (thioredoxin), EC 1.11.1.15, 1.11.1.16
   Hydrogen peroxide + Reduced thioredoxin -> 2 H2O + Oxidized thioredoxin  (cytosol)
   Genes: k141_140_64 or k141_67_30 or k141_79_207 or k141_86_11 or (k141_140_64 and k141_67_30) or (k141_140_64 and k141_79_207) or (k141_140_64 and k141_86_11) or (k141_67_30 and k141_67_42) or (k141_67_42 and k141_68_88) or (k141_67_42 and k141_79_207) or (k141_79_207 and k141_86_11) or (k141_140_63 and k141_140_64 and k141_68_88) or (k141_140_63 and k141_140_64 and k141_79_207)

17. Glycine-cleavage complex
   GcvH N6-(lipoyl)lysine + Glycine + H+ -> CO2 + S-Aminomethyldihydrolipoylprotein (gcvH)  (cytosol)
   Genes: k141_52_67 and k141_74_14

18. Glycine cleavage complex
   S-Aminomethyldihydrolipoylprotein (gcvH) + 5,6,7,8-Tetrahydrofolate -> Dihydrolipolprotein (gcvH) + 5,10-Methylenetetrahydrofolate + Ammonium  (cytosol)
   Genes: k141_114_58 and k141_74_14

19. Glycine-cleavage complex
   Dihydrolipolprotein (gcvH) + Nicotinamide adenine dinucleotide <-> GcvH N6-(lipoyl)lysine + H+ + Nicotinamide adenine dinucleotide - reduced  (cytosol)
   Genes: k141_74_14

20. GcvH-L complex ADP ribosylation
   N-Lipoyl gcvh-L protein + Nicotinamide adenine dinucleotide -> N-Lipoyl ADP-ribose gcvh-L protein + Nicotinamide  (cytosol)

21. GcvH-L complex reverse ADP ribosylation
   N-Lipoyl ADP-ribose gcvh-L protein + H2O -> ADPribose + N-Lipoyl gcvh-L protein + H+  (cytosol)
   Genes: k141_41_40